Generated by homology with MetaCyc database (JunGeng/Microbiota-D3): myo-inositol degradation I
Organism: an organism or community that the file does not name
3 reactions and 5 genes.

1. 5-dehydro-2-deoxy-D-gluconate kinase;5-dehydro-2-deoxygluconokinase (5-DEHYDRO-2-DEOXYGLUCONOKINASE-RXN), EC 2.7.1.92
   ATP + 5-dehydro-2-deoxy-D-gluconate → ADP + 5-dehydro-2-deoxy-D-gluconate 6-phosphate + H+  (system)
   Genes: WP_003501081.1 or WP_003504895.1 or WP_044911352.1

2. 2-deoxy-5-keto-D-gluconate 6-phosphate aldolase;5-dehydro-2-deoxyphosphogluconate aldolase (4.1.2.29-RXN), EC 4.1.2.29
   5-dehydro-2-deoxy-D-gluconate 6-phosphate → glycerone phosphate + 3-oxopropanoate  (system)
   Genes: WP_003504893.1

3. myo-inositol 2-dehydrogenase (MYO-INOSITOL-2-DEHYDROGENASE-RXN), EC 1.1.1.18
   myo-inositol + NAD+ ⇌ scyllo-inosose + NADH + H+  (system)
   Genes: WP_003498215.1
   Evidence: PMID 20133360